Path2Models BMID000000140702: Tyrosine metabolism
Organism: Lactobacillus crispatus (strain ST1)
4 reactions and 3 genes.
The model assigns no subsystems; reactions are grouped by the KEGG pathway of their KEGG reaction, so a group may be only a fragment of its pathway. Arrows are two-way because the pipeline did not curate directions.

- 2 H(+) + succinate(2-) + NADPH <-> 4-oxobutanoate + H2O + NADP(+) in the intracellular. Succinate-semialdehyde:NADP+ oxidoreductase (EC 1.2.1.16, 1.2.1.79), encoded by LCRIS_01661. KEGG R00714.
- 2 H(+) + NADH(2-) + succinate(2-) <-> 4-oxobutanoate + H2O + NAD(+) in the intracellular. Succinate-semialdehyde:NAD+ oxidoreductase (EC 1.2.1.16, 1.2.1.24), encoded by LCRIS_01661. KEGG R00713.
- 3,4-dihydroxyphenylethyleneglycol + NAD(+) <-> H(+) + NADH(2-) + 3,4-dihydroxymandelaldehyde in the intracellular. 3,4-dihydroxyphenylethyleneglycol:NAD+ oxidoreductase (EC 1.1.1.1), encoded by LCRIS_00464. KEGG R04880.
- H(+) + CoA + p-Hydroxyphenylacetylglycine <-> glycine + 4-Hydroxyphenylacetyl-CoA in the intracellular. R04777 (EC 2.3.1.-), encoded by LCRIS_00462. KEGG R04777.